gallate degradation III (anaerobic) in an organism that the file does not name
Subsystem of halo_metacycmodel_100 (Halo-GEM), a genome-scale metabolic model of an organism that the file does not name. It holds 3 reactions and 4 genes.

1. acetate kinase, EC 2.7.2.1
   acetate + ATP ⇌ acetyl phosphate + ADP  (system)
   Genes: TD01GL000937 or TD01GL002065

2. phosphate acetyltransferase;phosphotransacetylase, EC 2.3.1.8
   acetyl-CoA + phosphate ⇌ acetyl phosphate + CoA  (system)
   Genes: TD01GL000936

3. crotonyl-CoA hydratase;(S)-3-hydroxybutanoyl-CoA hydratase;crotonase;(S)-3-hydroxybutanoyl-CoA hydro-lyase (crotonoyl-CoA-forming);3-hydroxybutyryl-CoA dehydratase, EC 4.2.1.150
   (S)-3-hydroxybutanoyl-CoA ⇌ crotonyl-CoA + H2O  (system)
   Genes: TD01GL000992

Genes: TD01GL000937, TD01GL002065, TD01GL000992, TD01GL000936